AGORA 1.03 Bifidobacterium bifidum S17: O-Glycan degradation
Organism: Bifidobacterium bifidum S17
15 reactions.

1. Beta-galactosidase, mucin-type O-glycans, extracellular
   F1alpha + H2O => Core 6 + D-Galactose  (extracellular space)

2. N-acetylglucosaminidase, mucin-type O-glycans, extracellular
   Core 6 + H2O => Tn antigen + N-acetyl-D-glucosamine  (extracellular space)

3. N-acetylgalactosaminidase, mucin-type O-glycans, extracellular
   Tn antigen + H2O => protein-linked serine or threonine residue (O-glycosylation site) + N-acetyl-D-galactosamine  (extracellular space)

4. Beta-galactosidase, mucin-type O-glycans, extracellular
   Core 8 + H2O => Tn antigen + D-Galactose  (extracellular space)

5. N-acetylgalactosaminidase, mucin-type O-glycans, extracellular
   Core 5 + H2O => Tn antigen + N-acetyl-D-galactosamine  (extracellular space)

6. N-acetylgalactosaminidase, mucin-type O-glycans, extracellular
   Core 7 + H2O => Tn antigen + N-acetyl-D-galactosamine  (extracellular space)

7. N-acetylglucosaminidase, mucin-type O-glycans, extracellular
   GlcNAc-alpha-1,4-Core 2 + H2O => N-acetyl-D-glucosamine + Core 2  (extracellular space)

8. N-acetylglucosaminidase, mucin-type O-glycans, extracellular
   Core 2 + H2O => T antigen (core 1) + N-acetyl-D-glucosamine  (extracellular space)

9. Beta-galactosidase, mucin-type O-glycans, extracellular
   T antigen (core 1) + H2O => Tn antigen + D-Galactose  (extracellular space)

10. N-acetylglucosaminidase, mucin-type O-glycans, extracellular
   GlcNAc-alpha-1,4-Core 1 + H2O => T antigen (core 1) + N-acetyl-D-glucosamine  (extracellular space)

11. N-acetylglucosaminidase, mucin-type O-glycans, extracellular
   Core 4 + H2O => N-acetyl-D-glucosamine + Core 3  (extracellular space)

12. N-acetylglucosaminidase, mucin-type O-glycans, extracellular
   Core 3 + H2O => Tn antigen + N-acetyl-D-glucosamine  (extracellular space)

13. Sialidase, mucin-type O-glycans, extracellular
   H2O + sialyl-Tn antigen => Tn antigen + N-acetylneuraminate  (extracellular space)

14. Sialidase, mucin-type O-glycans, extracellular
   disialyl-T antigen + H2O => N-acetylneuraminate + sialyl-T antigen  (extracellular space)

15. Sialidase, mucin-type O-glycans, extracellular
   H2O + sialyl-T antigen => T antigen (core 1) + N-acetylneuraminate  (extracellular space)